Metabolic pathways - Octopus bimaculoides (California two-spot octopus) (part 1 of 10)
KEGG pathway obi01100
Organism: Octopus bimaculoides (California two-spot octopus) (Eukaryotes > Animals > other Protostomes > Mollusks)
Genes are placed on KEGG's reference pathway by orthology. The organism may not use every step.
Class: Pathway map

[Fatty acid biosynthesis, elongation (module M00083, complete in this genome)]
1. Acetyl-[acyl-carrier protein] + Malonyl-[acyl-carrier protein] <=> Acetoacetyl-[acp]. Acetyl-[acyl-carrier protein] + Malonyl-[acyl-carrier protein] <=> Acetoacetyl-[acp] + CO2 + Acyl-carrier protein (R04355, EC 2.3.1.179, 2.3.1.85). Catalysed by fatty acid synthase, animal type: 106874238; 3-oxoacyl-[acyl-carrier-protein] synthase II: 106870518.
2. Acetoacetyl-[acp] <=> (3R)-3-Hydroxybutanoyl-[acyl-carrier protein]. (3R)-3-Hydroxybutanoyl-[acyl-carrier protein] + NADP+ <=> Acetoacetyl-[acp] + NADPH + H+ (R04533, EC 2.3.1.85). Catalysed by fatty acid synthase, animal type: 106874238.
3. (3R)-3-Hydroxybutanoyl-[acyl-carrier protein] <=> But-2-enoyl-[acyl-carrier protein]. (3R)-3-Hydroxybutanoyl-[acyl-carrier protein] <=> But-2-enoyl-[acyl-carrier protein] + H2O (R04428, EC 2.3.1.85, 4.2.1.-). Catalysed by fatty acid synthase, animal type: 106874238; 3-hydroxyacyl-thioester dehydratase, animal type: 106869720.
4. But-2-enoyl-[acyl-carrier protein] <=> Butyryl-[acp]. Butyryl-[acp] + NADP+ <=> But-2-enoyl-[acyl-carrier protein] + NADPH + H+ (R04430, EC 2.3.1.85, 1.3.1.-). Catalysed by fatty acid synthase, animal type: 106874238; mitochondrial enoyl-[acyl-carrier protein] reductase / trans-2-enoyl-CoA reductase: 106867746.
5. Butyryl-[acp] + Malonyl-[acyl-carrier protein] <=> 3-Oxohexanoyl-[acp]. Butyryl-[acp] + Malonyl-[acyl-carrier protein] <=> 3-Oxohexanoyl-[acp] + CO2 + Acyl-carrier protein (R04952, EC 2.3.1.179, 2.3.1.85). Catalysed by fatty acid synthase, animal type: 106874238; 3-oxoacyl-[acyl-carrier-protein] synthase II: 106870518.
6. 3-Oxohexanoyl-[acp] <=> (3R)-3-Hydroxyhexanoyl-[acyl-carrier protein]. (3R)-3-Hydroxyhexanoyl-[acyl-carrier protein] + NADP+ <=> 3-Oxohexanoyl-[acp] + NADPH + H+ (R04953, EC 2.3.1.85). Catalysed by fatty acid synthase, animal type: 106874238.
7. (3R)-3-Hydroxyhexanoyl-[acyl-carrier protein] <=> trans-Hex-2-enoyl-[acp]. (3R)-3-Hydroxyhexanoyl-[acyl-carrier protein] <=> trans-Hex-2-enoyl-[acp] + H2O (R04954, EC 2.3.1.85, 4.2.1.-). Catalysed by fatty acid synthase, animal type: 106874238; 3-hydroxyacyl-thioester dehydratase, animal type: 106869720.
8. trans-Hex-2-enoyl-[acp] <=> Hexanoyl-[acp]. Hexanoyl-[acp] + NADP+ <=> trans-Hex-2-enoyl-[acp] + NADPH + H+ (R04956, EC 2.3.1.85, 1.3.1.-). Catalysed by fatty acid synthase, animal type: 106874238; mitochondrial enoyl-[acyl-carrier protein] reductase / trans-2-enoyl-CoA reductase: 106867746.
9. Hexanoyl-[acp] + Malonyl-[acyl-carrier protein] <=> 3-Oxooctanoyl-[acp]. Hexanoyl-[acp] + Malonyl-[acyl-carrier protein] <=> 3-Oxooctanoyl-[acp] + CO2 + Acyl-carrier protein (R04957, EC 2.3.1.179, 2.3.1.85). Catalysed by fatty acid synthase, animal type: 106874238; 3-oxoacyl-[acyl-carrier-protein] synthase II: 106870518.
10. 3-Oxooctanoyl-[acp] <=> (3R)-3-Hydroxyoctanoyl-[acyl-carrier protein]. (3R)-3-Hydroxyoctanoyl-[acyl-carrier protein] + NADP+ <=> 3-Oxooctanoyl-[acp] + NADPH + H+ (R04536, EC 2.3.1.85). Catalysed by fatty acid synthase, animal type: 106874238.
11. (3R)-3-Hydroxyoctanoyl-[acyl-carrier protein] <=> trans-Oct-2-enoyl-[acp]. (3R)-3-Hydroxyoctanoyl-[acyl-carrier protein] <=> trans-Oct-2-enoyl-[acp] + H2O (R04537, EC 2.3.1.85, 4.2.1.-). Catalysed by fatty acid synthase, animal type: 106874238; 3-hydroxyacyl-thioester dehydratase, animal type: 106869720.
12. trans-Oct-2-enoyl-[acp] <=> Octanoyl-[acp]. Octanoyl-[acp] + NADP+ <=> trans-Oct-2-enoyl-[acp] + NADPH + H+ (R04959, EC 2.3.1.85, 1.3.1.-). Catalysed by fatty acid synthase, animal type: 106874238; mitochondrial enoyl-[acyl-carrier protein] reductase / trans-2-enoyl-CoA reductase: 106867746.
13. Octanoyl-[acp] + Malonyl-[acyl-carrier protein] <=> 3-Oxodecanoyl-[acp]. Octanoyl-[acp] + Malonyl-[acyl-carrier protein] <=> 3-Oxodecanoyl-[acp] + CO2 + Acyl-carrier protein (R04960, EC 2.3.1.179, 2.3.1.85). Catalysed by fatty acid synthase, animal type: 106874238; 3-oxoacyl-[acyl-carrier-protein] synthase II: 106870518.
14. 3-Oxodecanoyl-[acp] <=> (3R)-3-Hydroxydecanoyl-[acyl-carrier protein]. (3R)-3-Hydroxydecanoyl-[acyl-carrier protein] + NADP+ <=> 3-Oxodecanoyl-[acp] + NADPH (R04534, EC 2.3.1.85). Catalysed by fatty acid synthase, animal type: 106874238.
15. (3R)-3-Hydroxydecanoyl-[acyl-carrier protein] <=> trans-Dec-2-enoyl-[acp]. (3R)-3-Hydroxydecanoyl-[acyl-carrier protein] <=> trans-Dec-2-enoyl-[acp] + H2O (R04535, EC 2.3.1.85, 4.2.1.-). Catalysed by fatty acid synthase, animal type: 106874238; 3-hydroxyacyl-thioester dehydratase, animal type: 106869720.
16. trans-Dec-2-enoyl-[acp] <=> Decanoyl-[acp]. Decanoyl-[acp] + NADP+ <=> trans-Dec-2-enoyl-[acp] + NADPH + H+ (R04962, EC 2.3.1.85, 1.3.1.-). Catalysed by fatty acid synthase, animal type: 106874238; mitochondrial enoyl-[acyl-carrier protein] reductase / trans-2-enoyl-CoA reductase: 106867746.
17. Decanoyl-[acp] + Malonyl-[acyl-carrier protein] <=> 3-Oxododecanoyl-[acp]. Decanoyl-[acp] + Malonyl-[acyl-carrier protein] <=> 3-Oxododecanoyl-[acp] + CO2 + Acyl-carrier protein (R04963, EC 2.3.1.179, 2.3.1.85). Catalysed by fatty acid synthase, animal type: 106874238; 3-oxoacyl-[acyl-carrier-protein] synthase II: 106870518.
18. 3-Oxododecanoyl-[acp] <=> (3R)-3-Hydroxydodecanoyl-[acyl-carrier protein]. (3R)-3-Hydroxydodecanoyl-[acyl-carrier protein] + NADP+ <=> 3-Oxododecanoyl-[acp] + NADPH + H+ (R04964, EC 2.3.1.85). Catalysed by fatty acid synthase, animal type: 106874238.
19. (3R)-3-Hydroxydodecanoyl-[acyl-carrier protein] <=> trans-Dodec-2-enoyl-[acp]. (3R)-3-Hydroxydodecanoyl-[acyl-carrier protein] <=> trans-Dodec-2-enoyl-[acp] + H2O (R04965, EC 2.3.1.85, 4.2.1.-). Catalysed by fatty acid synthase, animal type: 106874238; 3-hydroxyacyl-thioester dehydratase, animal type: 106869720.
20. trans-Dodec-2-enoyl-[acp] <=> Dodecanoyl-[acyl-carrier protein]. Dodecanoyl-[acyl-carrier protein] + NADP+ <=> trans-Dodec-2-enoyl-[acp] + NADPH + H+ (R04725, EC 2.3.1.85, 1.3.1.-). Catalysed by fatty acid synthase, animal type: 106874238; mitochondrial enoyl-[acyl-carrier protein] reductase / trans-2-enoyl-CoA reductase: 106867746.
21. Dodecanoyl-[acyl-carrier protein] + Malonyl-[acyl-carrier protein] <=> 3-Oxotetradecanoyl-[acp]. Dodecanoyl-[acyl-carrier protein] + Malonyl-[acyl-carrier protein] <=> 3-Oxotetradecanoyl-[acp] + CO2 + Acyl-carrier protein (R04726, EC 2.3.1.179, 2.3.1.85). Catalysed by fatty acid synthase, animal type: 106874238; 3-oxoacyl-[acyl-carrier-protein] synthase II: 106870518.
22. 3-Oxotetradecanoyl-[acp] <=> (3R)-3-Hydroxytetradecanoyl-[acyl-carrier protein]. (3R)-3-Hydroxytetradecanoyl-[acyl-carrier protein] + NADP+ <=> 3-Oxotetradecanoyl-[acp] + NADPH + H+ (R04566, EC 2.3.1.85). Catalysed by fatty acid synthase, animal type: 106874238.
23. (3R)-3-Hydroxytetradecanoyl-[acyl-carrier protein] <=> trans-Tetradec-2-enoyl-[acp]. (3R)-3-Hydroxytetradecanoyl-[acyl-carrier protein] <=> trans-Tetradec-2-enoyl-[acp] + H2O (R04568, EC 2.3.1.85, 4.2.1.-). Catalysed by fatty acid synthase, animal type: 106874238; 3-hydroxyacyl-thioester dehydratase, animal type: 106869720.
24. trans-Tetradec-2-enoyl-[acp] <=> Tetradecanoyl-[acp]. Tetradecanoyl-[acp] + NADP+ <=> trans-Tetradec-2-enoyl-[acp] + NADPH + H+ (R04967, EC 2.3.1.85, 1.3.1.-). Catalysed by fatty acid synthase, animal type: 106874238; mitochondrial enoyl-[acyl-carrier protein] reductase / trans-2-enoyl-CoA reductase: 106867746.
25. Tetradecanoyl-[acp] + Malonyl-[acyl-carrier protein] <=> 3-Oxohexadecanoyl-[acp]. Tetradecanoyl-[acp] + Malonyl-[acyl-carrier protein] <=> 3-Oxohexadecanoyl-[acp] + CO2 + Acyl-carrier protein (R04968, EC 2.3.1.179, 2.3.1.85). Catalysed by fatty acid synthase, animal type: 106874238; 3-oxoacyl-[acyl-carrier-protein] synthase II: 106870518.
26. 3-Oxohexadecanoyl-[acp] <=> (3R)-3-Hydroxypalmitoyl-[acyl-carrier protein]. (3R)-3-Hydroxypalmitoyl-[acyl-carrier protein] + NADP+ <=> 3-Oxohexadecanoyl-[acp] + NADPH + H+ (R04543, EC 2.3.1.85). Catalysed by fatty acid synthase, animal type: 106874238.
27. (3R)-3-Hydroxypalmitoyl-[acyl-carrier protein] <=> trans-Hexadec-2-enoyl-[acp]. (3R)-3-Hydroxypalmitoyl-[acyl-carrier protein] <=> trans-Hexadec-2-enoyl-[acp] + H2O (R04544, EC 2.3.1.85, 4.2.1.-). Catalysed by fatty acid synthase, animal type: 106874238; 3-hydroxyacyl-thioester dehydratase, animal type: 106869720.
28. trans-Hexadec-2-enoyl-[acp] <=> Hexadecanoyl-[acp]. Hexadecanoyl-[acp] + NADP+ <=> trans-Hexadec-2-enoyl-[acp] + NADPH + H+ (R04970, EC 2.3.1.85, 1.3.1.-). Catalysed by fatty acid synthase, animal type: 106874238; mitochondrial enoyl-[acyl-carrier protein] reductase / trans-2-enoyl-CoA reductase: 106867746.

[beta-Oxidation (module M00087, complete in this genome)]
1. Palmitoyl-CoA <=> trans-Hexadec-2-enoyl-CoA. Palmitoyl-CoA + FAD <=> trans-Hexadec-2-enoyl-CoA + FADH2 (R01279, EC 1.3.3.6, 1.3.8.7, 1.3.8.9). Catalysed by acyl-CoA oxidase: 106871617, 106883939; acyl-CoA dehydrogenase: 106875072; very long chain acyl-CoA dehydrogenase: 106875659.
2. trans-Hexadec-2-enoyl-CoA <=> (S)-3-Hydroxyhexadecanoyl-CoA. (S)-3-Hydroxyhexadecanoyl-CoA <=> trans-Hexadec-2-enoyl-CoA + H2O (R04738, EC 4.2.1.17). Catalysed by enoyl-CoA hydratase: 106872368; enoyl-CoA hydratase / long-chain 3-hydroxyacyl-CoA dehydrogenase: 106883270.
3. (S)-3-Hydroxyhexadecanoyl-CoA <=> 3-Oxopalmitoyl-CoA. (S)-3-Hydroxyhexadecanoyl-CoA + NAD+ <=> 3-Oxopalmitoyl-CoA + NADH + H+ (R04737, EC 1.1.1.211, 1.1.1.35). Catalysed by 3-hydroxyacyl-CoA dehydrogenase: 106868457; enoyl-CoA hydratase / long-chain 3-hydroxyacyl-CoA dehydrogenase: 106883270.
4. 3-Oxopalmitoyl-CoA <=> Tetradecanoyl-CoA + Acetyl-CoA. Tetradecanoyl-CoA + Acetyl-CoA <=> CoA + 3-Oxopalmitoyl-CoA (R03991, EC 2.3.1.16). Catalysed by acetyl-CoA acyltransferase 2: 106867910; acetyl-CoA acyltransferase: 106883267.
5. Tetradecanoyl-CoA <=> trans-Tetradec-2-enoyl-CoA. Tetradecanoyl-CoA + FAD <=> trans-Tetradec-2-enoyl-CoA + FADH2 (R03990, EC 1.3.3.6, 1.3.8.7, 1.3.8.9). Catalysed by acyl-CoA oxidase: 106871617, 106883939; acyl-CoA dehydrogenase: 106875072; very long chain acyl-CoA dehydrogenase: 106875659.
6. trans-Tetradec-2-enoyl-CoA <=> (S)-3-Hydroxytetradecanoyl-CoA. (S)-3-Hydroxytetradecanoyl-CoA <=> trans-Tetradec-2-enoyl-CoA + H2O (R04740, EC 4.2.1.17). Catalysed by enoyl-CoA hydratase: 106872368; enoyl-CoA hydratase / long-chain 3-hydroxyacyl-CoA dehydrogenase: 106883270.
7. (S)-3-Hydroxytetradecanoyl-CoA <=> 3-Oxotetradecanoyl-CoA. (S)-3-Hydroxytetradecanoyl-CoA + NAD+ <=> 3-Oxotetradecanoyl-CoA + NADH (R04739, EC 1.1.1.211, 1.1.1.35). Catalysed by 3-hydroxyacyl-CoA dehydrogenase: 106868457; enoyl-CoA hydratase / long-chain 3-hydroxyacyl-CoA dehydrogenase: 106883270.
8. 3-Oxotetradecanoyl-CoA <=> Lauroyl-CoA + Acetyl-CoA. Lauroyl-CoA + Acetyl-CoA <=> CoA + 3-Oxotetradecanoyl-CoA (R03858, EC 2.3.1.16). Catalysed by acetyl-CoA acyltransferase 2: 106867910; acetyl-CoA acyltransferase: 106883267.
9. Lauroyl-CoA <=> 2-trans-Dodecenoyl-CoA. Lauroyl-CoA + FAD <=> 2-trans-Dodecenoyl-CoA + FADH2 (R03857, EC 1.3.3.6, 1.3.8.7). Catalysed by acyl-CoA oxidase: 106871617, 106883939; acyl-CoA dehydrogenase: 106875072.
10. 2-trans-Dodecenoyl-CoA <=> (S)-3-Hydroxydodecanoyl-CoA. (S)-3-Hydroxydodecanoyl-CoA <=> 2-trans-Dodecenoyl-CoA + H2O (R04170, EC 4.2.1.17). Catalysed by enoyl-CoA hydratase: 106872368; enoyl-CoA hydratase / long-chain 3-hydroxyacyl-CoA dehydrogenase: 106883270.
11. (S)-3-Hydroxydodecanoyl-CoA <=> 3-Oxododecanoyl-CoA. (S)-3-Hydroxydodecanoyl-CoA + NAD+ <=> 3-Oxododecanoyl-CoA + NADH + H+ (R04741, EC 1.1.1.211, 1.1.1.35). Catalysed by 3-hydroxyacyl-CoA dehydrogenase: 106868457; enoyl-CoA hydratase / long-chain 3-hydroxyacyl-CoA dehydrogenase: 106883270.
12. 3-Oxododecanoyl-CoA <=> Decanoyl-CoA + Acetyl-CoA. Decanoyl-CoA + Acetyl-CoA <=> CoA + 3-Oxododecanoyl-CoA (R04742, EC 2.3.1.16). Catalysed by acetyl-CoA acyltransferase 2: 106867910; acetyl-CoA acyltransferase: 106883267.
13. Decanoyl-CoA <=> trans-Dec-2-enoyl-CoA. Decanoyl-CoA + FAD <=> trans-Dec-2-enoyl-CoA + FADH2 (R04754, EC 1.3.3.6, 1.3.8.7). Catalysed by acyl-CoA oxidase: 106871617, 106883939; acyl-CoA dehydrogenase: 106875072.
14. trans-Dec-2-enoyl-CoA <=> (S)-Hydroxydecanoyl-CoA. (S)-Hydroxydecanoyl-CoA <=> trans-Dec-2-enoyl-CoA + H2O (R04744, EC 4.2.1.17). Catalysed by enoyl-CoA hydratase: 106872368; enoyl-CoA hydratase / long-chain 3-hydroxyacyl-CoA dehydrogenase: 106883270.
15. (S)-Hydroxydecanoyl-CoA <=> 3-Oxodecanoyl-CoA. (S)-Hydroxydecanoyl-CoA + NAD+ <=> 3-Oxodecanoyl-CoA + NADH + H+ (R04743, EC 1.1.1.211, 1.1.1.35). Catalysed by 3-hydroxyacyl-CoA dehydrogenase: 106868457; enoyl-CoA hydratase / long-chain 3-hydroxyacyl-CoA dehydrogenase: 106883270.
16. 3-Oxodecanoyl-CoA <=> Octanoyl-CoA + Acetyl-CoA. Octanoyl-CoA + Acetyl-CoA <=> CoA + 3-Oxodecanoyl-CoA (R03778, EC 2.3.1.16). Catalysed by acetyl-CoA acyltransferase 2: 106867910; acetyl-CoA acyltransferase: 106883267.
17. Octanoyl-CoA <=> trans-Oct-2-enoyl-CoA. Octanoyl-CoA + FAD <=> trans-Oct-2-enoyl-CoA + FADH2 (R03777, EC 1.3.3.6, 1.3.8.7). Catalysed by acyl-CoA oxidase: 106871617, 106883939; acyl-CoA dehydrogenase: 106875072.
18. trans-Oct-2-enoyl-CoA <=> (S)-3-Hydroxyoctanoyl-CoA. (S)-3-Hydroxyoctanoyl-CoA <=> trans-Oct-2-enoyl-CoA + H2O (R04746, EC 4.2.1.17). Catalysed by enoyl-CoA hydratase: 106872368; enoyl-CoA hydratase / long-chain 3-hydroxyacyl-CoA dehydrogenase: 106883270.
19. (S)-3-Hydroxyoctanoyl-CoA <=> 3-Oxooctanoyl-CoA. (S)-3-Hydroxyoctanoyl-CoA + NAD+ <=> 3-Oxooctanoyl-CoA + NADH + H+ (R04745, EC 1.1.1.211, 1.1.1.35). Catalysed by 3-hydroxyacyl-CoA dehydrogenase: 106868457; enoyl-CoA hydratase / long-chain 3-hydroxyacyl-CoA dehydrogenase: 106883270.
20. 3-Oxooctanoyl-CoA <=> Hexanoyl-CoA + Acetyl-CoA. Hexanoyl-CoA + Acetyl-CoA <=> CoA + 3-Oxooctanoyl-CoA (R04747, EC 2.3.1.16). Catalysed by acetyl-CoA acyltransferase 2: 106867910; acetyl-CoA acyltransferase: 106883267.
21. Hexanoyl-CoA <=> trans-Hex-2-enoyl-CoA. Hexanoyl-CoA + FAD <=> trans-Hex-2-enoyl-CoA + FADH2 (R04751, EC 1.3.3.6, 1.3.8.1, 1.3.8.5, 1.3.8.7). Catalysed by acyl-CoA oxidase: 106871617, 106883939; butyryl-CoA dehydrogenase: 106874336; acyl-CoA dehydrogenase: 106875072; short-chain 2-methylacyl-CoA dehydrogenase: 106881672.
22. trans-Hex-2-enoyl-CoA <=> (S)-Hydroxyhexanoyl-CoA. (S)-Hydroxyhexanoyl-CoA <=> trans-Hex-2-enoyl-CoA + H2O (R04749, EC 4.2.1.17). Catalysed by enoyl-CoA hydratase: 106872368; enoyl-CoA hydratase / long-chain 3-hydroxyacyl-CoA dehydrogenase: 106883270.
23. (S)-Hydroxyhexanoyl-CoA <=> 3-Oxohexanoyl-CoA. (S)-Hydroxyhexanoyl-CoA + NAD+ <=> 3-Oxohexanoyl-CoA + NADH + H+ (R04748, EC 1.1.1.211, 1.1.1.35). Catalysed by 3-hydroxyacyl-CoA dehydrogenase: 106868457; enoyl-CoA hydratase / long-chain 3-hydroxyacyl-CoA dehydrogenase: 106883270.
24. 3-Oxohexanoyl-CoA <=> Butanoyl-CoA + Acetyl-CoA. Acetyl-CoA + Butanoyl-CoA <=> CoA + 3-Oxohexanoyl-CoA (R01177, EC 2.3.1.16, 2.3.1.9). Catalysed by acetyl-CoA C-acetyltransferase: 106867347, 106875380; acetyl-CoA acyltransferase 2: 106867910; acetyl-CoA acyltransferase: 106883267.
25. Butanoyl-CoA <=> Crotonoyl-CoA. Butanoyl-CoA + FAD <=> FADH2 + Crotonoyl-CoA (R01175, EC 1.3.3.6, 1.3.8.1, 1.3.8.7). Catalysed by acyl-CoA oxidase: 106871617, 106883939; butyryl-CoA dehydrogenase: 106874336; acyl-CoA dehydrogenase: 106875072; short-chain 2-methylacyl-CoA dehydrogenase: 106881672.
26. Crotonoyl-CoA <=> (S)-3-Hydroxybutanoyl-CoA. (S)-3-Hydroxybutanoyl-CoA <=> Crotonoyl-CoA + H2O (R03026, EC 4.2.1.17). Catalysed by enoyl-CoA hydratase: 106872368; enoyl-CoA hydratase / long-chain 3-hydroxyacyl-CoA dehydrogenase: 106883270.
27. (S)-3-Hydroxybutanoyl-CoA <=> Acetoacetyl-CoA. (S)-3-Hydroxybutanoyl-CoA + NAD+ <=> Acetoacetyl-CoA + NADH + H+ (R01975, EC 1.1.1.35). Catalysed by 3-hydroxyacyl-CoA dehydrogenase: 106868457.
28. Acetoacetyl-CoA <=> Acetyl-CoA. 2 Acetyl-CoA <=> CoA + Acetoacetyl-CoA (R00238, EC 2.3.1.16, 2.3.1.9). Catalysed by acetyl-CoA C-acetyltransferase: 106867347, 106875380; acetyl-CoA acyltransferase 2: 106867910; acetyl-CoA acyltransferase: 106883267.

[Fatty acid elongation in mitochondria (module M00085, complete in this genome)]
1. Acyl-CoA + Acetyl-CoA => 3-Oxoacyl-CoA. Acyl-CoA + Acetyl-CoA <=> CoA + 3-Oxoacyl-CoA (R00391, EC 2.3.1.16). Catalysed by acetyl-CoA acyltransferase 2: 106867910; acetyl-CoA acyltransferase: 106883267.
2. 3-Oxoacyl-CoA => (3S)-3-Hydroxyacyl-CoA. (3S)-3-Hydroxyacyl-CoA + NAD+ <=> 3-Oxoacyl-CoA + NADH + H+ (R01778, EC 1.1.1.211, 1.1.1.35). Catalysed by 3-hydroxyacyl-CoA dehydrogenase: 106868457; enoyl-CoA hydratase / long-chain 3-hydroxyacyl-CoA dehydrogenase: 106883270.
3. (3S)-3-Hydroxyacyl-CoA => trans-2,3-Dehydroacyl-CoA. (3S)-3-Hydroxyacyl-CoA <=> trans-2,3-Dehydroacyl-CoA + H2O (R02685, EC 4.2.1.17). Catalysed by enoyl-CoA hydratase: 106872368; enoyl-CoA hydratase / long-chain 3-hydroxyacyl-CoA dehydrogenase: 106883270.
4. trans-2,3-Dehydroacyl-CoA => Acyl-CoA. Acyl-CoA + NADP+ <=> trans-2,3-Dehydroacyl-CoA + NADPH + H+ (R07162, EC 1.3.1.38). Catalysed by mitochondrial enoyl-[acyl-carrier protein] reductase / trans-2-enoyl-CoA reductase: 106867746.
5. From the substrate of step 1: Butanoyl-CoA + Acetyl-CoA <=> 3-Oxohexanoyl-CoA. Reaction R01177 (106867347, 106875380, 106867910, 106883267), as in step 24 of module M00087.
6. 3-Oxohexanoyl-CoA <=> (S)-Hydroxyhexanoyl-CoA. Reaction R04748 (106868457, 106883270), as in step 23 of module M00087.
7. (S)-Hydroxyhexanoyl-CoA <=> trans-Hex-2-enoyl-CoA. Reaction R04749 (106872368, 106883270), as in step 22 of module M00087.
8. trans-Hex-2-enoyl-CoA <=> Hexanoyl-CoA. trans-Hex-2-enoyl-CoA + NADPH + H+ <=> Hexanoyl-CoA + NADP+ (R06985, EC 1.3.1.38). Catalysed by mitochondrial enoyl-[acyl-carrier protein] reductase / trans-2-enoyl-CoA reductase: 106867746.
9. Hexanoyl-CoA + Acetyl-CoA <=> 3-Oxooctanoyl-CoA. Reaction R04747 (106867910, 106883267), as in step 20 of module M00087.
10. 3-Oxooctanoyl-CoA <=> (S)-3-Hydroxyoctanoyl-CoA. Reaction R04745 (106868457, 106883270), as in step 19 of module M00087.
11. (S)-3-Hydroxyoctanoyl-CoA <=> trans-Oct-2-enoyl-CoA. Reaction R04746 (106872368, 106883270), as in step 18 of module M00087.
12. trans-Oct-2-enoyl-CoA <=> Octanoyl-CoA. Octanoyl-CoA + NADP+ <=> trans-Oct-2-enoyl-CoA + NADPH + H+ (R03776, EC 1.3.1.38). Catalysed by mitochondrial enoyl-[acyl-carrier protein] reductase / trans-2-enoyl-CoA reductase: 106867746.
13. Octanoyl-CoA + Acetyl-CoA <=> 3-Oxodecanoyl-CoA. Reaction R03778 (106867910, 106883267), as in step 16 of module M00087.
14. 3-Oxodecanoyl-CoA <=> (S)-Hydroxydecanoyl-CoA. Reaction R04743 (106868457, 106883270), as in step 15 of module M00087.
15. (S)-Hydroxydecanoyl-CoA <=> trans-Dec-2-enoyl-CoA. Reaction R04744 (106872368, 106883270), as in step 14 of module M00087.
16. trans-Dec-2-enoyl-CoA <=> Decanoyl-CoA. Decanoyl-CoA + NADP+ <=> trans-Dec-2-enoyl-CoA + NADPH + H+ (R04753, EC 1.3.1.38). Catalysed by mitochondrial enoyl-[acyl-carrier protein] reductase / trans-2-enoyl-CoA reductase: 106867746.
17. Decanoyl-CoA + Acetyl-CoA <=> 3-Oxododecanoyl-CoA. Reaction R04742 (106867910, 106883267), as in step 12 of module M00087.
18. 3-Oxododecanoyl-CoA <=> (S)-3-Hydroxydodecanoyl-CoA. Reaction R04741 (106868457, 106883270), as in step 11 of module M00087.
19. (S)-3-Hydroxydodecanoyl-CoA <=> 2-trans-Dodecenoyl-CoA. Reaction R04170 (106872368, 106883270), as in step 10 of module M00087.
20. 2-trans-Dodecenoyl-CoA <=> Lauroyl-CoA. Lauroyl-CoA + NADP+ <=> 2-trans-Dodecenoyl-CoA + NADPH + H+ (R03856, EC 1.3.1.38). Catalysed by mitochondrial enoyl-[acyl-carrier protein] reductase / trans-2-enoyl-CoA reductase: 106867746.
21. Lauroyl-CoA + Acetyl-CoA <=> 3-Oxotetradecanoyl-CoA. Reaction R03858 (106867910, 106883267), as in step 8 of module M00087.
22. 3-Oxotetradecanoyl-CoA <=> (S)-3-Hydroxytetradecanoyl-CoA. Reaction R04739 (106868457, 106883270), as in step 7 of module M00087.
23. (S)-3-Hydroxytetradecanoyl-CoA <=> trans-Tetradec-2-enoyl-CoA. Reaction R04740 (106872368, 106883270), as in step 6 of module M00087.
24. trans-Tetradec-2-enoyl-CoA <=> Tetradecanoyl-CoA. Tetradecanoyl-CoA + NADP+ <=> trans-Tetradec-2-enoyl-CoA + NADPH + H+ (R03989, EC 1.3.1.38). Catalysed by mitochondrial enoyl-[acyl-carrier protein] reductase / trans-2-enoyl-CoA reductase: 106867746.
25. Tetradecanoyl-CoA + Acetyl-CoA <=> 3-Oxopalmitoyl-CoA. Reaction R03991 (106867910, 106883267), as in step 4 of module M00087.
26. 3-Oxopalmitoyl-CoA <=> (S)-3-Hydroxyhexadecanoyl-CoA. Reaction R04737 (106868457, 106883270), as in step 3 of module M00087.
27. (S)-3-Hydroxyhexadecanoyl-CoA <=> trans-Hexadec-2-enoyl-CoA. Reaction R04738 (106872368, 106883270), as in step 2 of module M00087.
28. trans-Hexadec-2-enoyl-CoA <=> Palmitoyl-CoA. Palmitoyl-CoA + NADP+ <=> trans-Hexadec-2-enoyl-CoA + NADPH + H+ (R01278, EC 1.3.1.38). Catalysed by mitochondrial enoyl-[acyl-carrier protein] reductase / trans-2-enoyl-CoA reductase: 106867746.

[N-glycan precursor biosynthesis (module M00055, complete in this genome)]
1. Dolichyl phosphate <=> N-Acetyl-D-glucosaminyldiphosphodolichol. UDP-N-acetyl-alpha-D-glucosamine + Dolichyl phosphate <=> UMP + N-Acetyl-D-glucosaminyldiphosphodolichol (R05969, EC 2.7.8.15). Catalysed by UDP-N-acetylglucosamine--dolichyl-phosphate N-acetylglucosaminephosphotransferase: 106872152.
2. N-Acetyl-D-glucosaminyldiphosphodolichol <=> N,N'-Chitobiosyldiphosphodolichol. UDP-N-acetyl-D-glucosamine + N-Acetyl-D-glucosaminyldiphosphodolichol <=> UDP + N,N'-Chitobiosyldiphosphodolichol (R05970, EC 2.4.1.141). Catalysed by beta-1,4-N-acetylglucosaminyltransferase: 106872311; beta-1,4-N-acetylglucosaminyltransferase: 106883235.
3. N,N'-Chitobiosyldiphosphodolichol <=> (GlcNAc)2 (Man)1 (PP-Dol)1. GDP-D-mannose + N,N'-Chitobiosyldiphosphodolichol <=> GDP + G00003 (R05972, EC 2.4.1.142). Catalysed by beta-1,4-mannosyltransferase: 106882808.
4. (GlcNAc)2 (Man)1 (PP-Dol)1 <=> (GlcNAc)2 (Man)2 (PP-Dol)1. GDP-D-mannose + G00003 <=> GDP + G00004 (R05973, EC 2.4.1.132). Catalysed by alpha-1,3/alpha-1,6-mannosyltransferase: 106873336.
5. (GlcNAc)2 (Man)2 (PP-Dol)1 <=> (GlcNAc)2 (Man)3 (PP-Dol)1. GDP-D-mannose + G00004 <=> GDP + G00005 (R06238, EC 2.4.1.257). Catalysed by alpha-1,3/alpha-1,6-mannosyltransferase: 106873336.
6. (GlcNAc)2 (Man)3 (PP-Dol)1 <=> (GlcNAc)2 (Man)4 (PP-Dol)1. G00005 + GDP-D-mannose <=> G10526 + GDP (R06127, EC 2.4.1.131). Catalysed by alpha-1,2-mannosyltransferase: 106869257.
7. (GlcNAc)2 (Man)4 (PP-Dol)1 <=> (GlcNAc)2 (Man)5 (PP-Dol)1. G10526 + GDP-D-mannose <=> G00006 + GDP (R06128, EC 2.4.1.131). Catalysed by alpha-1,2-mannosyltransferase: 106869257.
8. (GlcNAc)2 (Man)5 (PP-Dol)1 <=> (GlcNAc)2 (Man)6 (PP-Dol)1. Dolichyl phosphate D-mannose + G00006 <=> Dolichyl phosphate + G10595 (R06258, EC 2.4.1.258). Catalysed by alpha-1,3-mannosyltransferase: 106874294.
9. (GlcNAc)2 (Man)6 (PP-Dol)1 <=> (GlcNAc)2 (Man)7 (PP-Dol)1. Dolichyl phosphate D-mannose + G10595 <=> Dolichyl phosphate + G10596 (R06259, EC 2.4.1.259). Catalysed by alpha-1,2-mannosyltransferase: 106873572.
10. (GlcNAc)2 (Man)7 (PP-Dol)1 <=> (GlcNAc)2 (Man)8 (PP-Dol)1. Dolichyl phosphate D-mannose + G10596 <=> Dolichyl phosphate + G10597 (R06260, EC 2.4.1.260). Catalysed by alpha-1,6-mannosyltransferase: 106867594.
11. (GlcNAc)2 (Man)8 (PP-Dol)1 <=> (GlcNAc)2 (Man)9 (PP-Dol)1. Dolichyl phosphate D-mannose + G10597 <=> Dolichyl phosphate + G00007 (R06261, EC 2.4.1.261). Catalysed by alpha-1,2-mannosyltransferase: 106873572.
12. From the substrate of step 1: Dolichyl phosphate <=> Dolichyl beta-D-glucosyl phosphate. UDP-glucose + Dolichyl phosphate <=> UDP + Dolichyl beta-D-glucosyl phosphate (R01005, EC 2.4.1.117). Catalysed by dolichyl-phosphate beta-glucosyltransferase: 106869719.
13. Dolichyl beta-D-glucosyl phosphate + (GlcNAc)2 (Man)9 (PP-Dol)1 <=> (Glc)1 (GlcNAc)2 (Man)9 (PP-Dol)1. Dolichyl D-glucosyl phosphate + G00007 <=> Dolichyl phosphate + G10598 (R06262, EC 2.4.1.267). Catalysed by alpha-1,3-glucosyltransferase: 106876492.
14. (Glc)1 (GlcNAc)2 (Man)9 (PP-Dol)1 <=> (Glc)2 (GlcNAc)2 (Man)9 (PP-Dol)1. Dolichyl D-glucosyl phosphate + G10598 <=> Dolichyl phosphate + G10599 (R06263, EC 2.4.1.265). Catalysed by alpha-1,3-glucosyltransferase: 106869268.
15. (Glc)2 (GlcNAc)2 (Man)9 (PP-Dol)1 <=> (Glc)3 (GlcNAc)2 (Man)9 (PP-Dol)1. Dolichyl D-glucosyl phosphate + G10599 <=> Dolichyl phosphate + G00008 (R06264, EC 2.4.1.256). Catalysed by alpha-1,2-glucosyltransferase: 106876907.

[Citrate cycle (TCA cycle, Krebs cycle) (module M00009, complete in this genome)]
1. Acetyl-CoA + Oxaloacetate <=> Citrate. Citrate + CoA <=> Acetyl-CoA + H2O + Oxaloacetate (R00351, EC 2.3.3.1). Catalysed by citrate synthase: 106875646.
2. Citrate <=> Isocitrate. Citrate <=> cis-Aconitate + H2O (R01325, EC 4.2.1.3). Catalysed by aconitate hydratase: 106870033, 106876434. Then: Isocitrate <=> cis-Aconitate + H2O (R01900, EC 4.2.1.3). Catalysed by aconitate hydratase: 106870033, 106876434. Alternatively: Citrate <=> Isocitrate (R01324, EC 4.2.1.3). Catalysed by aconitate hydratase: 106870033, 106876434.
3. Isocitrate <=> 2-Oxoglutarate. Isocitrate + NADP+ <=> Oxalosuccinate + NADPH + H+ (R01899, EC 1.1.1.42). Catalysed by isocitrate dehydrogenase: 106872639, 106878809. Then: Oxalosuccinate <=> 2-Oxoglutarate + CO2 (R00268, EC 1.1.1.42). Catalysed by isocitrate dehydrogenase: 106872639, 106878809. Alternatively: Isocitrate + NADP+ <=> 2-Oxoglutarate + CO2 + NADPH + H+ (R00267, EC 1.1.1.42). Catalysed by isocitrate dehydrogenase: 106872639, 106878809. Alternatively: Isocitrate + NAD+ <=> 2-Oxoglutarate + CO2 + NADH + H+ (R00709, EC 1.1.1.41). Catalysed by isocitrate dehydrogenase (NAD+): 106868683, 106870446, 106875666.
4. 2-Oxoglutarate + Enzyme N6-(lipoyl)lysine => [Dihydrolipoyllysine-residue succinyltransferase] S-succinyldihydrolipoyllysine. 2-Oxoglutarate + Thiamin diphosphate <=> 3-Carboxy-1-hydroxypropyl-ThPP + CO2 (R00621, EC 1.2.4.2). Catalysed by 2-oxoglutarate dehydrogenase E1 component: 106874395. Then: 3-Carboxy-1-hydroxypropyl-ThPP + Enzyme N6-(lipoyl)lysine <=> [Dihydrolipoyllysine-residue succinyltransferase] S-succinyldihydrolipoyllysine + Thiamin diphosphate (R03316, EC 1.2.4.2). Catalysed by 2-oxoglutarate dehydrogenase E1 component: 106874395. Alternatively: 2-Oxoglutarate + Enzyme N6-(lipoyl)lysine <=> [Dihydrolipoyllysine-residue succinyltransferase] S-succinyldihydrolipoyllysine + CO2 (R01700, EC 1.2.4.2). Catalysed by 2-oxoglutarate dehydrogenase E1 component: 106874395.
5. [Dihydrolipoyllysine-residue succinyltransferase] S-succinyldihydrolipoyllysine => Succinyl-CoA + Enzyme N6-(dihydrolipoyl)lysine. Succinyl-CoA + Enzyme N6-(dihydrolipoyl)lysine <=> CoA + [Dihydrolipoyllysine-residue succinyltransferase] S-succinyldihydrolipoyllysine (R02570, EC 2.3.1.61). Catalysed by 2-oxoglutarate dehydrogenase E2 component (dihydrolipoamide succinyltransferase): 106878908.
6. Enzyme N6-(dihydrolipoyl)lysine <=> Enzyme N6-(lipoyl)lysine. Enzyme N6-(dihydrolipoyl)lysine + NAD+ <=> Enzyme N6-(lipoyl)lysine + NADH + H+ (R07618, EC 1.8.1.4). Catalysed by dihydrolipoyl dehydrogenase: 106870829.
7. Succinyl-CoA <=> Succinate. GTP + Succinate + CoA <=> GDP + Orthophosphate + Succinyl-CoA (R00432, EC 6.2.1.4). Catalysed by succinyl-CoA synthetase alpha subunit: 106878574; succinyl-CoA synthetase beta subunit: 106875047, 106882163. Alternatively: ITP + Succinate + CoA <=> IDP + Orthophosphate + Succinyl-CoA (R00727, EC 6.2.1.4). Catalysed by succinyl-CoA synthetase alpha subunit: 106878574; succinyl-CoA synthetase beta subunit: 106875047, 106882163.
8. Succinate <=> Fumarate. Quinone + Succinate <=> Hydroquinone + Fumarate (R02164, EC 1.3.5.1). Catalysed by succinate dehydrogenase (ubiquinone) flavoprotein subunit: 106882182; succinate dehydrogenase (ubiquinone) iron-sulfur subunit: 106881280; succinate dehydrogenase (ubiquinone) cytochrome b560 subunit: 106870459; succinate dehydrogenase (ubiquinone) membrane anchor subunit: 106871739.
9. Fumarate <=> (S)-Malate. (S)-Malate <=> Fumarate + H2O (R01082, EC 4.2.1.2). Catalysed by fumarate hydratase, class I: 106880202; fumarate hydratase, class II: 106880656.
10. (S)-Malate <=> Oxaloacetate. (S)-Malate + NAD+ <=> Oxaloacetate + NADH + H+ (R00342, EC 1.1.1.37). Catalysed by malate dehydrogenase: 106879647; malate dehydrogenase: 106872209.

[Pentose phosphate pathway (Pentose phosphate cycle) (module M00004, complete in this genome)]
1. beta-D-Glucose 6-phosphate <=> D-Glucono-1,5-lactone 6-phosphate. beta-D-Glucose 6-phosphate + NADP+ <=> D-Glucono-1,5-lactone 6-phosphate + NADPH + H+ (R02736, EC 1.1.1.363, 1.1.1.49). Catalysed by glucose-6-phosphate 1-dehydrogenase: 106874526; hexose-6-phosphate dehydrogenase: 106867532. Alternatively: beta-D-Glucose 6-phosphate + NAD+ <=> D-Glucono-1,5-lactone 6-phosphate + NADH + H+ (R10907, EC 1.1.1.363). Catalysed by glucose-6-phosphate 1-dehydrogenase: 106874526.
2. D-Glucono-1,5-lactone 6-phosphate <=> 6-Phospho-D-gluconate. D-Glucono-1,5-lactone 6-phosphate + H2O <=> 6-Phospho-D-gluconate (R02035, EC 3.1.1.31). Catalysed by 6-phosphogluconolactonase: 106871026; hexose-6-phosphate dehydrogenase: 106867532.
